One subsystem of sMtb_sbml_2 (erolkavvas/iEK1011_materials), a genome-scale metabolic model of Mycobacterium tuberculosis H37Rv: 14 reactions and 15 genes.

1. R02765, EC 5.1.99.1
   (S)-Methylmalonyl-CoA <=> (R)-Methylmalonyl-CoA  (cytoplasm)
   Genes: Rv1322A

2. R04204, EC 4.2.1.17
   2-Methylbut-2-enoyl-CoA + Water => (2S,3S)-3-Hydroxy-2-methylbutanoyl-CoA  (cytoplasm)
   Genes: echA8 or echA6 or echA14 or echA12 or echA21

3. R04203, EC 1.1.1.35
   (2S,3S)-3-Hydroxy-2-methylbutanoyl-CoA + NAD+ => H+ + 2-Methylacetoacetyl-CoA + NADH  (cytoplasm)
   Genes: echA21 or Rv1144

4. R00927, EC 2.3.1.9
   Coenzyme A + 2-Methylacetoacetyl-CoA <=> Propanoyl-CoA + Acetyl-CoA  (cytoplasm)
   Genes: Rv0859 or fadA3 or fadA4

5. R04224, EC 4.2.1.17
   Water + 2-Methylprop-2-enoyl-CoA => (S)-3-Hydroxyisobutyryl-CoA  (cytoplasm)
   Genes: echA8 or echA6 or echA14 or echA12 or echA21

6. R05064, EC 3.1.2.4
   Water + (S)-3-Hydroxyisobutyryl-CoA => Coenzyme A + (S)-3-Hydroxyisobutyrate  (cytoplasm)

7. R05066, EC 1.1.1.31
   (S)-3-Hydroxyisobutyrate + NAD+ => H+ + NADH + (S)-Methylmalonate semialdehyde  (cytoplasm)
   Genes: Rv1144 or mmsB

8. R00935, EC 1.2.1.27
   Coenzyme A + NAD+ + (S)-Methylmalonate semialdehyde => H+ + Propanoyl-CoA + NADH + CO2  (cytoplasm)
   Genes: mmsA

9. R04138, EC 6.4.1.4
   ATP + 3-Methylcrotonyl-CoA + HCO3- + H+ => ADP + Orthophosphate + 3-Methylglutaconyl-CoA  (cytoplasm)
   Genes: accA1 and accD1

10. R02085, EC 4.2.1.18
   3-Methylglutaconyl-CoA + Water => (S)-3-Hydroxy-3-methylglutaryl-CoA  (cytoplasm)

11. MOP
   (2S)-2-Isopropyl-3-oxosuccinate => 4-Methyl-2-oxopentanoate + CO2  (cytoplasm)

12. R01090, EC 2.6.1.42
   4-Methyl-2-oxopentanoate + L-Glutamate <=> L-Leucine + 2-Oxoglutarate  (cytoplasm)
   Genes: ilvE

13. R01214, EC 2.6.1.42
   L-Glutamate + 3-Methyl-2-oxobutanoic acid <=> 2-Oxoglutarate + L-Valine  (cytoplasm)
   Genes: ilvE

14. R02199, EC 2.6.1.42
   2-Oxoglutarate + L-Isoleucine <=> L-Glutamate + (S)-3-Methyl-2-oxopentanoic acid  (cytoplasm)
   Genes: ilvE

Genes: Rv1322A, ilvE, echA8, echA6, echA14, echA12, echA21, accA1, accD1, Rv1144, mmsA, mmsB, Rv0859, fadA3, fadA4

Subsystem: Valine, leucine and isoleucine degradation